One subsystem of AGORA2 Parabacteroides merdae CL03T12C32, a genome-scale metabolic model of Parabacteroides merdae CL03T12C32, version 2.01: 8 reactions and 11 genes.
Reactions are grouped by the subsystem they have in other AGORA2 strains.

1. ATP:5-hydroxymethyldeoxycytidylate phosphotransferase
   2-Deoxy-5-hydroxymethylcytidine-5-diphosphate + ADP <-> 2-Deoxy-5-hydroxymethylcytidine 5-phosphate + ATP  (cytoplasm)
   Genes: WP_005645954.1

2. Cytidine Deaminase, EC 3.5.4.5
   Cytidine + H2O + H+ -> Ammonium + Uridine  (cytoplasm)
   Genes: HMPREF1060_RS13200 or WP_036658472.1 or HMPREF1060_RS14200

3. dCMP deaminase irreversible
   dCMP + H2O + H+ -> dUMP + Ammonium  (cytoplasm)
   Genes: HMPREF1060_RS14045

4. 5-Nucleotidase (dUMP), EC 3.1.3.5, 3.1.3.89
   dUMP + H2O -> Deoxyuridine + phosphate  (cytoplasm)
   Genes: HMPREF1060_RS07455

5. dCTP aminohydrolase (dUMP-forming)
   dCTP + 2 H2O -> dUMP + Ammonium + Diphosphate  (cytoplasm)
   Genes: HMPREF1060_RS13200 or WP_036658472.1

6. Deoxycytidine Deaminase, EC 3.5.4.5
   Deoxycytidine + H2O + H+ -> Deoxyuridine + Ammonium  (cytoplasm)
   Genes: HMPREF1060_RS13200 or WP_036658472.1 or HMPREF1060_RS14200

7. NAD dependent dihydoorotic acid dehydrogenase
   (S)-dihydroorotate + NAD+ -> H+ + NADH + Orotate  (cytoplasm)
   Genes: 999420.3.747_10.peg or 999420.3.748_11.peg

8. DUTP Diphosphatase, EC 3.6.1.-, 3.6.1.23, 3.6.1.9
   dUTP + H2O -> dUMP + H+ + Diphosphate  (cytoplasm)
   Genes: HMPREF1060_RS08850 or WP_005644980.1 or HMPREF1060_RS11215

Genes: WP_005645954.1, HMPREF1060_RS13200, WP_036658472.1, HMPREF1060_RS14200, HMPREF1060_RS14045, 999420.3.747_10.peg, 999420.3.748_11.peg, HMPREF1060_RS08850, WP_005644980.1, HMPREF1060_RS11215, HMPREF1060_RS07455

Subsystem: Pyrimidine catabolism